A KEGG organism pathway
Organism: Vibrio aestuarianus 08_114_4T3 (Prokaryotes > Bacteria > other Gammaproteobacteria > Vibrionales)
The steps and any description are KEGG's general ones. This genome's genes are matched to them by orthology.
Only part of this genome's gene assignments is listed here.

Reaction sequence 1 (genes listed for only part of it):
Step 1: D-Fructose 6-phosphate => D-Glucosamine 6-phosphate. Reaction R00768.
Step 2: D-Glucosamine 6-phosphate => alpha-D-Glucosamine 1-phosphate. Reaction R02060.
Step 3: alpha-D-Glucosamine 1-phosphate => N-Acetyl-alpha-D-glucosamine 1-phosphate. Acetyl-CoA + alpha-D-Glucosamine 1-phosphate <=> CoA + N-Acetyl-alpha-D-glucosamine 1-phosphate (R05332, EC 2.3.1.157). Catalysed by bifunctional UDP-N-acetylglucosamine pyrophosphorylase / glucosamine-1-phosphate N-acetyltransferase: glmU (MCL31_06950).
Step 4: N-Acetyl-alpha-D-glucosamine 1-phosphate => UDP-N-acetyl-alpha-D-glucosamine. UTP + N-Acetyl-alpha-D-glucosamine 1-phosphate <=> Diphosphate + UDP-N-acetyl-alpha-D-glucosamine (R00416, EC 2.7.7.23). Catalysed by bifunctional UDP-N-acetylglucosamine pyrophosphorylase / glucosamine-1-phosphate N-acetyltransferase: glmU.

Reaction sequence 2 (genes listed for only part of it):
Step 1: D-Ribulose 5-phosphate => D-Arabinose 5-phosphate. Reaction R01530.
Step 2: D-Arabinose 5-phosphate => 3-Deoxy-D-manno-octulosonate 8-phosphate. Reaction R03254.
Step 3: 3-Deoxy-D-manno-octulosonate 8-phosphate => 3-Deoxy-D-manno-octulosonate. 3-Deoxy-D-manno-octulosonate 8-phosphate + H2O <=> 3-Deoxy-D-manno-octulosonate + Orthophosphate (R03350, EC 3.1.3.45). Catalysed by 3-deoxy-D-manno-octulosonate 8-phosphate phosphatase (KDO 8-P phosphatase): kdsC (MCL31_09030).
Step 4: 3-Deoxy-D-manno-octulosonate => CMP-3-deoxy-D-manno-octulosonate. CTP + 3-Deoxy-D-manno-octulosonate <=> Diphosphate + CMP-3-deoxy-D-manno-octulosonate (R03351, EC 2.7.7.38). Catalysed by 3-deoxy-manno-octulosonate cytidylyltransferase (CMP-KDO synthetase): kdsB (MCL31_01515).

Further reactions:
  Sedoheptulose 7-phosphate <=> D-glycero-beta-D-manno-Heptose 7-phosphate (R05645, EC 5.3.1.28). Catalysed by D-sedoheptulose 7-phosphate isomerase: lpcA (MCL31_10760).
  D-Glucose 1-phosphate => CDP-glucose. CTP + D-Glucose 1-phosphate <=> Diphosphate + CDP-glucose (R00956, EC 2.7.7.33). Catalysed by glucose-1-phosphate cytidylyltransferase: rfbF (MCL31_07835).
  GDP-mannose => GDP-4-dehydro-6-deoxy-D-mannose. GDP-mannose <=> GDP-4-dehydro-6-deoxy-D-mannose + H2O (R00888, EC 4.2.1.47). Catalysed by GDPmannose 4,6-dehydratase: gmd (MCL31_07820).
  Sedoheptulose 7-phosphate <=> D-glycero-alpha-D-manno-Heptose 7-phosphate (R09769, EC 5.3.1.28). Catalysed by D-sedoheptulose 7-phosphate isomerase: lpcA.
  alpha-D-Glucose 6-phosphate => D-Glucose 1-phosphate. D-Glucose 1-phosphate <=> alpha-D-Glucose 6-phosphate (R00959, EC 5.4.2.2). Catalysed by phosphoglucomutase: pgm (MCL31_11500).
  UDP-glucose <=> UDP-alpha-D-galactose (R00291, EC 5.1.3.2). Catalysed by UDP-glucose 4-epimerase: galE (MCL31_10215), galE (MCL31_19525).
  D-Glucose 1-phosphate => ADP-glucose. ATP + D-Glucose 1-phosphate <=> Diphosphate + ADP-glucose (R00948, EC 2.7.7.27). Catalysed by glucose-1-phosphate adenylyltransferase: glgC (MCL31_00990), glgC (MCL31_18560).

The pathway described above: Biosynthesis of nucleotide sugars - Vibrio aestuarianus 08_114_4T3
KEGG pathway vaes01250
Class: Pathway map

Modules complete in this genome:
  UDP-GlcNAc biosynthesis, prokaryotes, Fru-6P => UDP-GlcNAc (M00909)
